One subsystem of Path2Models BMID000000142381, a genome-scale metabolic model of Rhizobium tropici CIAT 899: 4 reactions and 7 genes.
The model assigns no subsystems; reactions are grouped by the KEGG pathway of their KEGG reaction, so a group may be only a fragment of its pathway. Arrows are two-way because the pipeline did not curate directions.

- 2,4-Diamino-6-nitrotoluene <=> 2,4-Diamino-6-hydroxylaminotoluene in the intracellular. R08034 (EC 1.12.7.2, 1.12.99.6, 1.2.7.1, 1.2.7.4, 1.2.99.2, 2.1.1.245), encoded by RTCIAT899_CH16585 or RTCIAT899_CH16595 or RTCIAT899_PB00960 or RTCIAT899_PB00965.
- H2O + 2-hydroxylamino-4,6-dinitrotoluene + 2 NAD(+) <=> 2 H(+) + 2 NADH(2-) + 2,4,6-trinitrotoluene in the intracellular. R08042 (EC 1.-.-.-), encoded by RTCIAT899_CH01170 or RTCIAT899_CH12540 or RTCIAT899_PA00250.
- 2 H(+) + 2 NADH(2-) + 2,4,6-trinitrotoluene <=> 4-hydroxylamino-2,6-dinitrotoluene + H2O + 2 NAD(+) in the intracellular. R08017 (EC 1.-.-.-), encoded by RTCIAT899_CH01170 or RTCIAT899_CH12540 or RTCIAT899_PA00250.
- 2 H(+) + 2,4,6-trinitrotoluene + 2 NADPH <=> 4-hydroxylamino-2,6-dinitrotoluene + H2O + 2 NADP(+) in the intracellular. R08014 (EC 1.-.-.-, 1.7.1.-), encoded by RTCIAT899_CH01170 or RTCIAT899_CH12540 or RTCIAT899_PA00250.

Genes: RTCIAT899_CH16585, RTCIAT899_CH16595, RTCIAT899_PB00960, RTCIAT899_PB00965, RTCIAT899_CH01170, RTCIAT899_CH12540, RTCIAT899_PA00250

Subsystem: Nitrotoluene degradation